One subsystem of reduced_model_S33 (LewisLabUCSD/iCHO3K), a genome-scale metabolic model of an organism or community that the file does not name: 177 reactions and 163 genes.

reaction | equation | compartment | EC | gene rule | PMID
adenylate kinase | atp c10h12n5o13p3 + amp c10h12n5o7p <-> 2 adp c10h12n5o10p2 | cytosol | 2.7.4.3 | Cmpk1 or Ak1 or Ak5 or Ak7 or Ak8 or Ak9 or LOC100774576 | -
adenylate kinase, mitochondrial | atp c10h12n5o13p3 + amp c10h12n5o7p <-> 2 adp c10h12n5o10p2 | mitochondrion | 2.7.4.3 | Ak2 or Ak3 or LOC100774512 or Ak4 | -
adentylate kinase (GTP) | gtp c10h12n5o14p3 + amp c10h12n5o7p <-> adp c10h12n5o10p2 + gdp c10h12n5o11p2 | mitochondrion | 2.7.4.10, 2.7.4.4 | Ak3 | -
adenylate cyclase | atp c10h12n5o13p3 -> diphosphate + camp c10h11n5o6p | cytosol | 4.6.1.1 | Adcy1 or Adcy2 or Adcy3 or Adcy4 or Adcy5 or Adcy6 or Adcy7 or Adcy9 or Adcy10 or LOC113837458 | -
3',5'-cyclic-nucleotide phosphodiesterase | h2o + camp c10h11n5o6p -> amp c10h12n5o7p + proton | cytosol | 3.1.4.17, 3.1.4.53 | Pde1b or Pde2a or Pde10a or Pde7b or Pde4d or Pde8b or LOC100756511 or Pde4a or Pde8a or Pde7a or Pde1a or Pde4c or Pde3a or Pde4b or Pde1c or Pde3b | -
adenosine kinase, nucleus | atp c10h12n5o13p3 + adenosine -> proton + adp c10h12n5o10p2 + amp c10h12n5o7p | nucleus | 2.7.1.20, 2.7.1.74 | Adk | -
ADPribose diphosphatase | h2o + adpribose c15h21n5o14p2 -> amp c10h12n5o7p + 2 proton + alpha-d-ribose 5-phosphate | cytosol | 3.6.1.13 | Nudt5 or Adprm | -
Adenosine monophosphate deaminase | amp c10h12n5o7p + proton + h2o -> ammonium + imp c10h11n4o8p | cytosol | 3.5.4.17, 3.5.4.6 | Ampd2 or Ampd1 or Ampd3 | -
adenylosuccinate synthase | l-aspartate(1-) + gtp c10h12n5o14p3 + imp c10h11n4o8p -> 2 proton + phosphate + gdp c10h12n5o11p2 + n6-(1,2-dicarboxyethyl)-amp | cytosol | 6.3.4.4 | Adss2 or Adss1 | -
adenylosuccinate lyase | n6-(1,2-dicarboxyethyl)-amp -> fumarate + amp c10h12n5o7p | cytosol | - | Adsl | -
IMP dehydrogenase | h2o + nicotinamide adenine dinucleotide + imp c10h11n4o8p -> proton + nicotinamide adenine dinucleotide - reduced + xanthosine 5'-phosphate | cytosol | 1.1.1.205 | Impdh1 or Impdh2 | -
5'-nucleotidase (XMP) | h2o + xanthosine 5'-phosphate -> phosphate + xanthosine | cytosol | 3.1.3.5 | Nt5c2 or Nt5c or Nt5c1b or Nt5c1a or Nt5c3a or Nt5e | -
purine-nucleoside phosphorylase (Xanthosine) | phosphate + xanthosine <-> alpha-d-ribose 1-phosphate + xanthine | cytosol | 2.4.2.-, 2.4.2.1 | Pnp | -
purine-nucleoside phosphorylase (Adenosine) | phosphate + adenosine <-> adenine + alpha-d-ribose 1-phosphate | cytosol | 2.4.2.1 | Pnp | -
ATP diphosphohydrolase | 2 h2o + atp c10h12n5o13p3 -> 2 proton + 2 phosphate + amp c10h12n5o7p | extracellular space | 3.6.1.5 | Entpd3 or Entpd2 or Entpd5 or Entpd1 or Entpd6 or Entpd3 | -
ATP diphosphohydrolase | h2o + adp c10h12n5o10p2 -> proton + phosphate + amp c10h12n5o7p | extracellular space | 3.1.3, 3.1.3.2, 3.6.1.15 | Entpd3 or Entpd2 or Entpd5 or Entpd1 or Entpd6 or Entpd8 | -
3',5'-bisphosphate nucleotidase | h2o + adenosine 3',5'-bismonophosphate -> amp c10h12n5o7p + phosphate | cytosol | 3.1.3.7, 3.1.3.97 | Bpnt1 | -
ATPcytidine 5-phosphotransferase | atp c10h12n5o13p3 + cytidine -> proton + adp c10h12n5o10p2 + cmp c9h12n3o8p | cytosol | 2.7.1.213, 2.7.1.48 | Uck1 or Uck2 | -
cytidylate kinase (CMP) | atp c10h12n5o13p3 + cmp c9h12n3o8p <-> adp c10h12n5o10p2 + cdp c9h12n3o11p2 | cytosol | 2.7.4.14, 2.7.4.25 | Cmpk1 or Ak9 or Ak7 or Ak8 | -
cytidylate kinase (CMP,dGTP) | dgtp c10h12n5o13p3 + cmp c9h12n3o8p <-> cdp c9h12n3o11p2 + dgdp c10h12n5o10p2 | cytosol | - | Cmpk1 | -
cytidylate kinase (CMP)(GTP) | gtp c10h12n5o14p3 + cmp c9h12n3o8p <-> gdp c10h12n5o11p2 + cdp c9h12n3o11p2 | cytosol | - | Cmpk1 or Ak9 or Ak5 or Ak7 or Ak8 | -
cytidylate kinase (dCMP) | ctp c9h12n3o14p3 + dcmp c9h12n3o7p <-> cdp c9h12n3o11p2 + dcdp c9h12n3o10p2 | cytosol | - | Cmpk1 | -
cytidylate kinase (CMP,CTP) | ctp c9h12n3o14p3 + cmp c9h12n3o8p <-> 2 cdp c9h12n3o11p2 | cytosol | - | Cmpk1 | -
cytidylate kinase (CMP,UTP) | Uridine 5'-triphosphate + cmp c9h12n3o8p <-> udp c9h11n2o12p2 + cdp c9h12n3o11p2 | cytosol | - | Cmpk1 | -
cytidylate kinase (CMP,dATP) | datp c10h12n5o12p3 + cmp c9h12n3o8p <-> cdp c9h12n3o11p2 + dadp c10h12n5o9p2 | cytosol | - | Cmpk1 | -
cytidylate kinase (CMP,dCTP) | cmp c9h12n3o8p + dctp c9h12n3o13p3 <-> cdp c9h12n3o11p2 + dcdp c9h12n3o10p2 | cytosol | - | Cmpk1 | -
Polyribonucleotide Nucleotidyltransferase | 0.18 adp c10h12n5o10p2 + 0.34 gdp c10h12n5o11p2 + 0.18 udp c9h11n2o12p2 + 0.3 cdp c9h12n3o11p2 -> phosphate + rna | cytosol | - | Pnpt1 | -
Exodeoxyribonuclease Iii | h2o + rna -> 0.18 amp c10h12n5o7p + 0.18 ump c9h11n2o9p + 0.3 cmp c9h12n3o8p + 0.34 gmp c10h12n5o8p | cytosol | - | Rad1 or Rad9a or Trex2 or Trex1 | -
dUTP:cytidine 5-phosphotransferase | cytidine + dutp c9h11n2o14p3 <-> proton + cmp c9h12n3o8p + dudp c9h11n2o11p2 | cytosol | - | Uck1 or Uck2 | -
nucleoside-diphosphatase (dUDP) | h2o + dudp c9h11n2o11p2 -> proton + phosphate + dump c9h11n2o8p | cytosol | 3.6.1.23 | Dtymk | -
thymidylate synthase | 5,10-methylenetetrahydrofolate + dump c9h11n2o8p -> 7,8-dihydrofolate + dtmp c10h13n2o8p | cytosol | 2.1.1.45 | Tyms | -
2-deoxynucleoside 5-phosphate N-hydrolase | 2 h2o + dtmp c10h13n2o8p -> d-ribitol 5-phosphate + thymine c5h6n2o2 | cytosol | - | Dnph1 | -
dTMP kinase | atp c10h12n5o13p3 + dtmp c10h13n2o8p <-> adp c10h12n5o10p2 + dtdp c10h13n2o11p2 | cytosol | 2.7.4.12, 2.7.4.13, 2.7.4.9 | Dtymk | -
nucleoside-diphosphate kinase (ATP:dTDP) | atp c10h12n5o13p3 + dtdp c10h13n2o11p2 <-> adp c10h12n5o10p2 + dttp c10h13n2o14p3 | cytosol | 2.7.4.6 | LOC100765627 or Nme7 or Nme3 or Ak9 | -
dTTP diphosphatase | h2o + dttp c10h13n2o14p3 -> proton + diphosphate + dtmp c10h13n2o8p | cytosol | - | Dctpp1 | -
uridylate kinase (dUMP) | atp c10h12n5o13p3 + dump c9h11n2o8p <-> adp c10h12n5o10p2 + dudp c9h11n2o11p2 | cytosol | - | Cmpk1 or Dtymk | -
Nucleoside-diphosphate kinase (ATP:dUDP) | atp c10h12n5o13p3 + dudp c9h11n2o11p2 <-> adp c10h12n5o10p2 + dutp c9h11n2o14p3 | cytosol | 2.7.4.6 | LOC100765627 or Nme7 or Nme3 or Ak9 | -
dUTP:uridine 5-phosphotransferase Pyrimidine metabolism EC:2.7.1.48 | dutp c9h11n2o14p3 + uridine <-> proton + ump c9h11n2o9p + dudp c9h11n2o11p2 | cytosol | - | Uck2 or Uck1 or Uckl1 | -
UMP kinase | atp c10h12n5o13p3 + ump c9h11n2o9p <-> adp c10h12n5o10p2 + udp c9h11n2o12p2 | cytosol | 2.7.4.14, 2.7.4.22, 2.7.4.4 | Cmpk1 | -
cytidylate kinase (dCMP,UTP) | Uridine 5'-triphosphate + dcmp c9h12n3o7p <-> udp c9h11n2o12p2 + dcdp c9h12n3o10p2 | cytosol | - | Cmpk1 | -
cytidylate kinase (dCMP,dGTP) | dgtp c10h12n5o13p3 + dcmp c9h12n3o7p <-> dgdp c10h12n5o10p2 + dcdp c9h12n3o10p2 | cytosol | - | Cmpk1 | -
cytidylate kinase (dCMP,dCTP) | dctp c9h12n3o13p3 + dcmp c9h12n3o7p <-> 2 dcdp c9h12n3o10p2 | cytosol | - | Cmpk1 | -
cytidylate kinase (dCMP,dATP) | datp c10h12n5o12p3 + dcmp c9h12n3o7p <-> dadp c10h12n5o9p2 + dcdp c9h12n3o10p2 | cytosol | - | Cmpk1 | -
adenylate kinase (d form) | datp c10h12n5o12p3 + damp c10h12n5o6p <-> 2 dadp c10h12n5o9p2 | cytosol | - | Cmpk1 or Ak5 | -
deoxyadenylate kinase | atp c10h12n5o13p3 + damp c10h12n5o6p <-> adp c10h12n5o10p2 + dadp c10h12n5o9p2 | cytosol | - | Cmpk1 or Ak1 or Ak5 or Ak7 or Ak8 or Ak9 | -
deoxyadenylate kinase (GTP) | gtp c10h12n5o14p3 + damp c10h12n5o6p <-> gdp c10h12n5o11p2 + dadp c10h12n5o9p2 | cytosol | - | Cmpk1 | -
Nucleoside-diphosphate kinase (ATP:dADP) | atp c10h12n5o13p3 + dadp c10h12n5o9p2 <-> adp c10h12n5o10p2 + datp c10h12n5o12p3 | cytosol | 2.7.4.6 | LOC100765627 or Nme7 or Nme3 or Ak9 | -
dATP diphosphatase | h2o + datp c10h12n5o12p3 -> proton + diphosphate + damp c10h12n5o6p | cytosol | - | Dctpp1 | -
2-deoxynucleoside 5-phosphate N-hydrolase | 2 h2o + damp c10h12n5o6p -> adenine + d-ribitol 5-phosphate | cytosol | - | Dnph1 | -
5'-nucleotidase (dAMP) | h2o + damp c10h12n5o6p -> phosphate + deoxyadenosine | cytosol | 3.1.3.5, 3.1.3.89 | Nt5c2 or Nt5c or Nt5c1b or Nt5c1a or Nt5c3a or Nt5e | -
Deoxyadenosine deaminase | proton + h2o + deoxyadenosine -> ammonium + deoxyinosine | cytosol | 3.5.4.4 | Ada | -
deoxyadenosine kinase | atp c10h12n5o13p3 + deoxyadenosine -> proton + adp c10h12n5o10p2 + damp c10h12n5o6p | cytosol | 2.7.1.145, 2.7.1.74, 2.7.1.76 | Adk | -
UMP kinase (dATP) | datp c10h12n5o12p3 + ump c9h11n2o9p <-> udp c9h11n2o12p2 + dadp c10h12n5o9p2 | cytosol | - | Cmpk1 | -
nucleoside-diphosphate kinase (ATP:UDP) | atp c10h12n5o13p3 + udp c9h11n2o12p2 <-> adp c10h12n5o10p2 + Uridine 5'-triphosphate | cytosol | 2.7.4.6 | LOC100765627 or Nme7 or Nme3 or Ak9 | -
CTP synthase (NH4) | atp c10h12n5o13p3 + ammonium + Uridine 5'-triphosphate -> 2 proton + phosphate + adp c10h12n5o10p2 + ctp c9h12n3o14p3 | cytosol | 6.3.4.2 | Ctps1 or Ctps2 | -
Dna-Directed Rna Polymerase | 0.18 atp c10h12n5o13p3 + 0.34 gtp c10h12n5o14p3 + 0.3 ctp c9h12n3o14p3 + 0.18 Uridine 5'-triphosphate -> diphosphate + rna | cytosol | - | LOC100766101 or Polr3b or Ripor1 or Polr2b or Polr3e or Polr1h or Polr1a or Tut7 or LOC100773010 or Polr2e or Polrmt or Polr2f or Polr2c or LOC100765719 or Polr3g or Papolg or Polr3gl or Polr1b or Polr3f or Tut4 or Polr1e or Polr2d or Polr2k or Polr3a or Tut1 or LOC100765374 or Polr2h or Tent2 or Polr2g or Polr3d or Polr1c or LOC100761930 or Nqo1 or Polr2a or Polr3c or Polr1d or Papolb | -
nucleoside-diphosphate kinase (ATP:CDP) | atp c10h12n5o13p3 + cdp c9h12n3o11p2 <-> adp c10h12n5o10p2 + ctp c9h12n3o14p3 | cytosol | 2.7.4.6 | LOC100765627 or Nme7 or Nme3 or Ak9 | -
UMP kinase (CTP) | ctp c9h12n3o14p3 + ump c9h11n2o9p <-> udp c9h11n2o12p2 + cdp c9h12n3o11p2 | cytosol | - | Cmpk1 | -
ribonucleoside-diphosphate reductase (CDP) | reduced thioredoxin + cdp c9h12n3o11p2 -> h2o + oxidized thioredoxin + dcdp c9h12n3o10p2 | cytosol | 1.17.4.1 | Rrm1 and (Rrm2b or Rrm2) | -
cytidylate kinase (dCMP) | atp c10h12n5o13p3 + dcmp c9h12n3o7p <-> adp c10h12n5o10p2 + dcdp c9h12n3o10p2 | cytosol | 2.7.4.13, 2.7.4.14, 2.7.4.25 | Cmpk1 or Ak9 or Ak7 or Ak8 | -
cytidylate kinase (dCMP)(GTP) | gtp c10h12n5o14p3 + dcmp c9h12n3o7p <-> gdp c10h12n5o11p2 + dcdp c9h12n3o10p2 | cytosol | - | Cmpk1 or Ak5 or Ak7 or Ak8 | -
nucleoside-diphosphatase (dCDP) | h2o + dcdp c9h12n3o10p2 -> proton + phosphate + dcmp c9h12n3o7p | cytosol | 3.6.1.12, 3.6.1.6 | Dctpp1 | -
2-deoxynucleoside 5-phosphate N-hydrolase | 2 h2o + dcmp c9h12n3o7p -> d-ribitol 5-phosphate + cytosine | cytosol | - | Dnph1 | -
nucleoside-diphosphate kinase (ATP:dCDP) | atp c10h12n5o13p3 + dcdp c9h12n3o10p2 <-> adp c10h12n5o10p2 + dctp c9h12n3o13p3 | cytosol | 2.7.4.6 | LOC100765627 or Nme7 or Nme3 or Ak9 | -
dCTP diphosphatase | h2o + dctp c9h12n3o13p3 -> proton + diphosphate + dcmp c9h12n3o7p | cytosol | - | Dctpp1 | -
UMP kinase (dCTP) | ump c9h11n2o9p + dctp c9h12n3o13p3 <-> udp c9h11n2o12p2 + dcdp c9h12n3o10p2 | cytosol | - | Cmpk1 | -
ribonucleoside-diphosphate reductase (UDP) | reduced thioredoxin + udp c9h11n2o12p2 -> h2o + oxidized thioredoxin + dudp c9h11n2o11p2 | cytosol | 1.17.4.1 | Rrm1 and (Rrm2b or Rrm2) | -
thioredoxin reductase (NADPH) | proton + nicotinamide adenine dinucleotide phosphate - reduced + oxidized thioredoxin -> nicotinamide adenine dinucleotide phosphate + reduced thioredoxin | cytosol | 1.6.4.5, 1.8.1.9 | Txnrd1 or Txnrd3 | -
ribonucleoside-diphosphate reductase (ADP) | adp c10h12n5o10p2 + reduced thioredoxin -> h2o + oxidized thioredoxin + dadp c10h12n5o9p2 | cytosol | 1.17.4.1 | Rrm1 and (Rrm2b or Rrm2) | -
UMP kinase (UTP) | Uridine 5'-triphosphate + ump c9h11n2o9p <-> 2 udp c9h11n2o12p2 | cytosol | - | Cmpk1 | -
UMP kinase (GTP) | gtp c10h12n5o14p3 + ump c9h11n2o9p <-> gdp c10h12n5o11p2 + udp c9h11n2o12p2 | cytosol | - | Cmpk1 | -
UMP kinase (dGTP) | dgtp c10h12n5o13p3 + ump c9h11n2o9p <-> udp c9h11n2o12p2 + dgdp c10h12n5o10p2 | cytosol | - | Cmpk1 | -
deoxyguanylate kinase (dGMP:ATP) | atp c10h12n5o13p3 + dgmp c10h12n5o7p <-> adp c10h12n5o10p2 + dgdp c10h12n5o10p2 | cytosol | 2.7.4.12, 2.7.4.13, 2.7.4.8 | Guk1 | -
Nucleoside-diphosphate kinase (ATP:dGDP) | atp c10h12n5o13p3 + dgdp c10h12n5o10p2 <-> adp c10h12n5o10p2 + dgtp c10h12n5o13p3 | cytosol | 2.7.4.6 | LOC100765627 or Nme7 or Nme3 or Ak9 | -
guanylate kinase (GMP:ATP) | atp c10h12n5o13p3 + gmp c10h12n5o8p <-> adp c10h12n5o10p2 + gdp c10h12n5o11p2 | cytosol | 2.7.4.8 | Guk1 | -
GMP reductase | 2 proton + nicotinamide adenine dinucleotide phosphate - reduced + gmp c10h12n5o8p -> ammonium + nicotinamide adenine dinucleotide phosphate + imp c10h11n4o8p | cytosol | 1.7.1.7 | Gmpr2 or Gmpr | -
5'-nucleotidase (GMP) | h2o + gmp c10h12n5o8p -> phosphate + guanosine | cytosol | 3.1.3.5 | Nt5c2 or Nt5c or Nt5c1b or Nt5c1a or Nt5c3a or Nt5e | -
cytidine kinase (GTP) | gtp c10h12n5o14p3 + cytidine -> proton + gdp c10h12n5o11p2 + cmp c9h12n3o8p | cytosol | 2.7.1.213, 2.7.1.48 | Uck1 or Uck2 | -
cytidine kinase (ATP), mitochondrial | atp c10h12n5o13p3 + cytidine -> proton + adp c10h12n5o10p2 + cmp c9h12n3o8p | mitochondrion | 2.7.1.213, 2.7.1.48 | - | -
cytidylate kinase (CMP),mitochondrial | atp c10h12n5o13p3 + cmp c9h12n3o8p <-> adp c10h12n5o10p2 + cdp c9h12n3o11p2 | mitochondrion | 2.7.4.14, 2.7.4.25 | Cmpk2 | -
nucleoside-diphosphate kinase (ATP:CDP), mitochondrial | atp c10h12n5o13p3 + cdp c9h12n3o11p2 <-> adp c10h12n5o10p2 + ctp c9h12n3o14p3 | mitochondrion | 2.7.4.6 | Nme6 or Nme4 or Nme3 | -
cytidylate kinase (CMP),nuclear | atp c10h12n5o13p3 + cmp c9h12n3o8p <-> adp c10h12n5o10p2 + cdp c9h12n3o11p2 | nucleus | 2.7.4.14, 2.7.4.25 | Cmpk1 or Ak9 or Ak7 or Ak8 | -
cytidylate kinase (CMP,dGTP),nuclear | dgtp c10h12n5o13p3 + cmp c9h12n3o8p <-> cdp c9h12n3o11p2 + dgdp c10h12n5o10p2 | nucleus | - | Cmpk1 | -
cytidylate kinase (CMP),nuclear | gtp c10h12n5o14p3 + cmp c9h12n3o8p <-> cdp c9h12n3o11p2 + gdp c10h12n5o11p2 | nucleus | - | Cmpk1 or Ak9 or Ak5 or Ak8 | -
cytidylate kinase (dCMP,CTP),nuclear | ctp c9h12n3o14p3 + dcmp c9h12n3o7p <-> cdp c9h12n3o11p2 + dcdp c9h12n3o10p2 | nucleus | - | Cmpk1 | -
cytidylate kinase (CMP,CTP),nuclear | ctp c9h12n3o14p3 + cmp c9h12n3o8p <-> 2 cdp c9h12n3o11p2 | nucleus | - | Cmpk1 | -
cytidylate kinase (CMP,UTP),nuclear | Uridine 5'-triphosphate + cmp c9h12n3o8p <-> cdp c9h12n3o11p2 + udp c9h11n2o12p2 | nucleus | - | Cmpk1 | -
cytidylate kinase (CMP,dATP),nuclear | datp c10h12n5o12p3 + cmp c9h12n3o8p <-> cdp c9h12n3o11p2 + dadp c10h12n5o9p2 | nucleus | - | Cmpk1 | -
cytidylate kinase (CMP,dCTP),nuclear | dctp c9h12n3o13p3 + cmp c9h12n3o8p <-> cdp c9h12n3o11p2 + dcdp c9h12n3o10p2 | nucleus | - | Cmpk1 | -
nucleoside-diphosphate kinase (ATP:CDP),nuclear | atp c10h12n5o13p3 + cdp c9h12n3o11p2 <-> adp c10h12n5o10p2 + ctp c9h12n3o14p3 | nucleus | 2.7.4.6 | LOC100765914 or Ak9 | -
UMP kinase (CTP),nuclear | ctp c9h12n3o14p3 + ump c9h11n2o9p <-> cdp c9h12n3o11p2 + udp c9h11n2o12p2 | nucleus | - | Cmpk1 | -
cytidylate kinase (dCMP,CTP),nuclear | Uridine 5'-triphosphate + dcmp c9h12n3o7p <-> dcdp c9h12n3o10p2 + udp c9h11n2o12p2 | nucleus | - | Cmpk1 | -
cytidylate kinase (dCMP,dGTP),nuclear | dgtp c10h12n5o13p3 + dcmp c9h12n3o7p <-> dgdp c10h12n5o10p2 + dcdp c9h12n3o10p2 | nucleus | - | Cmpk1 | -
cytidylate kinase (dCMP,dCTP),nuclear | dctp c9h12n3o13p3 + dcmp c9h12n3o7p <-> 2 dcdp c9h12n3o10p2 | nucleus | - | Cmpk1 | -
cytidylate kinase (dCMP,dATP),nuclear | datp c10h12n5o12p3 + dcmp c9h12n3o7p <-> dcdp c9h12n3o10p2 + dadp c10h12n5o9p2 | nucleus | - | Cmpk1 | -
nucleoside-diphosphate kinase (ATP:dADP), nuclear | atp c10h12n5o13p3 + dadp c10h12n5o9p2 <-> datp c10h12n5o12p3 + adp c10h12n5o10p2 | nucleus | 2.7.4.6 | LOC100765914 or Ak9 | -
UMP kinase (dATP),nuclear | datp c10h12n5o12p3 + ump c9h11n2o9p <-> dadp c10h12n5o9p2 + udp c9h11n2o12p2 | nucleus | - | Cmpk1 | -
nucleoside-diphosphate kinase (ATP:UDP), nuclear | atp c10h12n5o13p3 + udp c9h11n2o12p2 <-> adp c10h12n5o10p2 + Uridine 5'-triphosphate | nucleus | 2.7.4.6 | LOC100765914 or Ak9 | -
UMP kinase (UTP),nuclear | ump c9h11n2o9p + Uridine 5'-triphosphate <-> 2 udp c9h11n2o12p2 | nucleus | - | Cmpk1 | -
UMP kinase (GTP),nuclear | gtp c10h12n5o14p3 + ump c9h11n2o9p <-> udp c9h11n2o12p2 + gdp c10h12n5o11p2 | nucleus | - | Cmpk1 | -
UMP kinase (dCTP),nuclear | dctp c9h12n3o13p3 + ump c9h11n2o9p <-> dcdp c9h12n3o10p2 + udp c9h11n2o12p2 | nucleus | - | Cmpk1 | -
cytidylate kinase (dCMP),nuclear | atp c10h12n5o13p3 + dcmp c9h12n3o7p <-> adp c10h12n5o10p2 + dcdp c9h12n3o10p2 | nucleus | 2.7.4.13, 2.7.4.14, 2.7.4.25 | Cmpk1 or Ak9 or Ak7 or Ak8 | -
cytidylate kinase (dCMP,GTP),nuclear | gtp c10h12n5o14p3 + dcmp c9h12n3o7p <-> dcdp c9h12n3o10p2 + gdp c10h12n5o11p2 | nucleus | - | Cmpk1 or Ak5 or Ak8 | -
nucleoside-diphosphate kinase (ATP:dCDP), nuclear | atp c10h12n5o13p3 + dcdp c9h12n3o10p2 <-> dctp c9h12n3o13p3 + adp c10h12n5o10p2 | nucleus | 2.7.4.6 | LOC100765914 or Ak9 | -
dCTP diphosphatase, nuclear | dctp c9h12n3o13p3 + h2o -> proton + diphosphate + dcmp c9h12n3o7p | nucleus | 3.6.1.12, 3.6.1.65, 3.6.1.9 | Dctpp1 | -
UMP kinase (dGTP),nuclear | dgtp c10h12n5o13p3 + ump c9h11n2o9p <-> dgdp c10h12n5o10p2 + udp c9h11n2o12p2 | nucleus | - | Cmpk1 | -
nucleoside-diphosphate kinase (ATP:dGDP), nuclear | atp c10h12n5o13p3 + dgdp c10h12n5o10p2 <-> dgtp c10h12n5o13p3 + adp c10h12n5o10p2 | nucleus | 2.7.4.6 | LOC100765914 or Ak9 | -
UMP kinase, nuclear | atp c10h12n5o13p3 + ump c9h11n2o9p <-> adp c10h12n5o10p2 + udp c9h11n2o12p2 | nucleus | 2.7.4.14, 2.7.4.22, 2.7.4.4 | Cmpk1 | -
Deoxyadenosine deaminase, extracellular | proton + h2o + deoxyadenosine -> ammonium + deoxyinosine | extracellular space | 3.5.4.4 | Ada | -
deoxycytidine kinase, mitochondrial | atp c10h12n5o13p3 + deoxycytidine -> proton + adp c10h12n5o10p2 + dcmp c9h12n3o7p | mitochondrion | - | Tk2 | -
cytidylate kinase (dCMP),mitochondrial | atp c10h12n5o13p3 + dcmp c9h12n3o7p <-> adp c10h12n5o10p2 + dcdp c9h12n3o10p2 | mitochondrion | 2.7.4.13, 2.7.4.14, 2.7.4.25 | Cmpk2 | -
nucleoside-diphosphate kinase (ATP:dCDP), mitochondrial | atp c10h12n5o13p3 + dcdp c9h12n3o10p2 <-> adp c10h12n5o10p2 + dctp c9h12n3o13p3 | mitochondrion | 2.7.4.6 | Nme6 or Nme4 or Nme3 | -
dCTP diphosphatase, mitochondrial | h2o + dctp c9h12n3o13p3 -> proton + diphosphate + dcmp c9h12n3o7p | mitochondrion | 3.6.1.12, 3.6.1.65, 3.6.1.9 | Dctpp1 | -
deoxyguanosine kinase | atp c10h12n5o13p3 + deoxyguanosine -> proton + adp c10h12n5o10p2 + dgmp c10h12n5o7p | mitochondrion | 2.7.1.113, 2.7.1.145, 2.7.1.74 | Dguok | -
deoxyguanylate kinase (dGMP:dATP) (mitochondrial) | datp c10h12n5o12p3 + dgmp c10h12n5o7p <-> dadp c10h12n5o9p2 + dgdp c10h12n5o10p2 | mitochondrion | - | - | -
nucleoside-diphosphate kinase (ATP:dADP), mitochondrial | atp c10h12n5o13p3 + dadp c10h12n5o9p2 <-> adp c10h12n5o10p2 + datp c10h12n5o12p3 | mitochondrion | 2.7.4.6 | Nme6 or Nme4 or Nme3 | -
nucleoside-diphosphate kinase (ATP:dGDP), mitochondrial | atp c10h12n5o13p3 + dgdp c10h12n5o10p2 <-> adp c10h12n5o10p2 + dgtp c10h12n5o13p3 | mitochondrion | 2.7.4.6 | Nme6 or Nme4 or Nme3 | -
deoxyuridine kinase (ATP:Deoxyuridine) | atp c10h12n5o13p3 + deoxyuridine -> proton + adp c10h12n5o10p2 + dump c9h11n2o8p | cytosol | 2.7.1.145, 2.7.1.21 | Tk1 or Tk2 | -
guanosine kinase (mitochondrial) | atp c10h12n5o13p3 + guanosine -> proton + adp c10h12n5o10p2 + gmp(3-) | mitochondrion | 2.7.1.73 | - | -
guanylate kinase (GMP:ATP), mitochondrial | atp c10h12n5o13p3 + gmp(3-) <-> adp c10h12n5o10p2 + gdp c10h12n5o11p2 | mitochondrion | 2.7.4.8 | Guk1 | -
guanylate cyclase | gtp c10h12n5o14p3 -> diphosphate + 3',5'-cyclic gmp | cytosol | 4.6.1.1, 4.6.1.2 | LOC100750501 or Npr1 or Gucy2d or LOC100755503 or Gucy2c or Npr2 or Npr3 or ((Gucy1a2 or Gucy1a1) and (Gucy1b1 or LOC100752832)) | -
3',5'-cyclic-nucleotide phosphodiesterase | h2o + 3',5'-cyclic gmp -> proton + gmp c10h12n5o8p | cytosol | 3.1.4.17, 3.1.4.35 | Pde1b or Pde2a or Pde10a or Pde5a or LOC100756511 or Pde9a or Pde1a or Pde3a or Pde1c or Pde3b or (((Pde6b and Pde6a) or Pde6c) and Pde6g and Pde6d) | -
Nucleoside-Triphosphate Diphosphatase | h2o + atp c10h12n5o13p3 -> proton + amp c10h12n5o7p + diphosphate | mitochondrion | - | Itpa | -
Exodeoxyribonuclease Iii | h2o + DNA -> 0.2 dgmp c10h12n5o7p + 0.3 dtmp c10h13n2o8p + 0.3 damp c10h12n5o6p + 0.2 dcmp c9h12n3o7p | cytosol | - | Rad1 or Rad9a or Trex2 or Trex1 | -
2-deoxynucleoside 5-phosphate N-hydrolase | 2 h2o + dgmp c10h12n5o7p -> d-ribitol 5-phosphate + guanine | cytosol | - | Dnph1 | -
5'-nucleotidase (dGMP) | h2o + dgmp c10h12n5o7p -> phosphate + deoxyguanosine | cytosol | 3.1.3.5, 3.1.3.89 | Nt5c2 or Nt5c or Nt5c1b or Nt5c1a or Nt5c3a or Nt5e | -
deoxyguanosine kinase | atp c10h12n5o13p3 + deoxyguanosine -> proton + adp c10h12n5o10p2 + dgmp c10h12n5o7p | cytosol | - | Dguok | -
Inosine diphosphate phosphatase - EC 3.6.1.64 | h2o + didp; 2'-deoxyinosine-5'-diphosphate(3-) <-> proton + phosphate + dimp c10h12n4o7p | cytosol | - | Nudt16 or LOC100769259 | -
insosine kinase, mitochondrial | atp c10h12n5o13p3 + inosine -> proton + adp c10h12n5o10p2 + IMP | mitochondrion | 2.7.1.73 | - | -
nucleoside-diphosphatase (IDP), extracellular | h2o + idp c10h11n4o11p2 -> proton + phosphate + imp c10h11n4o8p | extracellular space | 3.6.1.5, 3.6.1.6, 3.6.1.64 | Cant1 or Entpd1 or Entpd8 or Entpd3 | -
nucleoside-diphosphatase (GDP), extracellular | h2o + gdp c10h12n5o11p2 -> proton + phosphate + gmp c10h12n5o8p | extracellular space | 3.6.1.42, 3.6.1.5, 3.6.1.6 | Cant1 or Entpd1 or Entpd8 or Entpd3 | -
5'-nucleotidase (GMP), extracellular | h2o + gmp c10h12n5o8p -> phosphate + guanosine | extracellular space | 3.1.3.5 | Nt5e or Nt5c | -
nucleoside-diphosphatase (GDP), Golgi apparatus | gdp c10h12n5o11p2 + h2o -> proton + gmp c10h12n5o8p + phosphate | Golgi apparatus | 3.6.1.42, 3.6.1.5, 3.6.1.6 | Entpd4 | -
nucleoside-diphosphatase (UDP), endoplasmic reticulum | h2o + udp c9h11n2o12p2 -> proton + phosphate + ump c9h11n2o9p | endoplasmic reticulum | 3.1.3.2, 3.6.1.5, 3.6.1.6 | Entpd4 or Cant1 or Entpd5 | -
nucleoside-diphosphatase (UDP), Golgi apparatus | udp c9h11n2o12p2 + h2o -> proton + phosphate + ump c9h11n2o9p | Golgi apparatus | 3.1.3.2, 3.6.1.5, 3.6.1.6 | Entpd4 | -
nucleoside-diphosphatase (UTP), extracellular | h2o + Uridine 5'-triphosphate -> proton + phosphate + udp c9h11n2o12p2 | extracellular space | 3.1.3.2, 3.6.1.15, 3.6.1.39 | Cant1 or Entpd1 or Entpd8 or Entpd3 | -
nucleoside-diphosphatase (UDP), extracellular | h2o + udp c9h11n2o12p2 -> proton + phosphate + ump c9h11n2o9p | extracellular space | 3.1.3.2, 3.6.1.5, 3.6.1.6 | Cant1 or Entpd1 or Entpd8 or Entpd3 | -
nucleoside-diphosphate kinase (ATP:GDP) | atp c10h12n5o13p3 + gdp c10h12n5o11p2 <-> adp c10h12n5o10p2 + gtp c10h12n5o14p3 | cytosol | 2.7.4.6 | LOC100765627 or Nme7 or Nme3 or Ak9 | -
nucleoside-diphosphate kinase (ATP:dIDP) | atp c10h12n5o13p3 + didp; 2'-deoxyinosine-5'-diphosphate(3-) <-> adp c10h12n5o10p2 + ditp(4-) | cytosol | 2.7.4.6 | LOC100765627 or Nme7 or Nme3 or Ak9 | -
Nucleoside triphosphate pyrophosphorylase (ditp) | h2o + ditp(4-) -> proton + diphosphate + dimp c10h12n4o7p | cytosol | 3.6.1.-, 3.6.1.66 | Itpa | -
nucleoside-diphosphate kinase (ATP:dIDP), mitochondrial | atp c10h12n5o13p3 + didp; 2'-deoxyinosine-5'-diphosphate(3-) <-> adp c10h12n5o10p2 + ditp(4-) | mitochondrion | 2.7.4.6 | Nme6 or Nme4 or Nme3 | -
nucleoside-diphosphate kinase (ATP:dIDP), nuclear | atp c10h12n5o13p3 + didp; 2'-deoxyinosine-5'-diphosphate(3-) <-> adp c10h12n5o10p2 + ditp(4-) | nucleus | 2.7.4.6 | LOC100765914 or Ak9 | -
nucleoside-diphosphate kinase (ATP:GDP), mitochondrial | atp c10h12n5o13p3 + gdp c10h12n5o11p2 <-> adp c10h12n5o10p2 + gtp c10h12n5o14p3 | mitochondrion | 2.7.4.6 | Nme6 or Nme4 or Nme3 | -
nucleoside-diphosphate kinase (ATP:GDP), nuclear | atp c10h12n5o13p3 + gdp c10h12n5o11p2 <-> adp c10h12n5o10p2 + gtp c10h12n5o14p3 | nucleus | 2.7.4.6 | LOC100765914 or Ak9 | -
nucleoside-diphosphate kinase (ATP:UDP), mitochondrial | atp c10h12n5o13p3 + UDP <-> adp c10h12n5o10p2 + Uridine 5'-triphosphate | mitochondrion | 2.7.4.6 | Nme6 or Nme4 or Nme3 | -
nucleoside-diphosphate kinase (ATP:dTDP), mitochondrial | atp c10h12n5o13p3 + dtdp c10h13n2o11p2 <-> adp c10h12n5o10p2 + dttp c10h13n2o14p3 | mitochondrion | 2.7.4.6 | Nme6 or Nme4 or Nme3 | -
dTTP diphosphatase, mitochondrial | h2o + dttp c10h13n2o14p3 -> proton + diphosphate + dtmp c10h13n2o8p | mitochondrion | 3.6.1.19, 3.6.1.9 | Dctpp1 | -
nucleoside-diphosphate kinase (ATP:dTDP), nuclear | atp c10h12n5o13p3 + dtdp c10h13n2o11p2 <-> dttp c10h13n2o14p3 + adp c10h12n5o10p2 | nucleus | 2.7.4.6 | LOC100765914 or Ak9 | -
dTTP diphosphatase, nuclear | dttp c10h13n2o14p3 + h2o -> proton + diphosphate + DTMP | nucleus | 3.6.1.19, 3.6.1.9 | Dctpp1 | -
nucleoside-diphosphate kinase (ATP:dUDP), nuclear | atp c10h12n5o13p3 + dudp c9h11n2o11p2 <-> adp c10h12n5o10p2 + dutp c9h11n2o14p3 | nucleus | 2.7.4.6 | LOC100765914 or Ak9 | -
dUTP diphosphatase, nuclear | h2o + dutp c9h11n2o14p3 -> proton + diphosphate + dump c9h11n2o8p | nucleus | 3.6.1.-, 3.6.1.23, 3.6.1.9 | Dut | -
nucleoside-diphosphate kinase (ATP:IDP), mitochondrial | atp c10h12n5o13p3 + idp(3-) <-> adp c10h12n5o10p2 + itp(3-) | mitochondrion | 2.7.4.6 | Nme6 or Nme4 or Nme3 | -
nucleoside-diphosphate kinase (ATP:IDP), nuclear | atp c10h12n5o13p3 + idp c10h11n4o11p2 <-> adp c10h12n5o10p2 + itp c10h11n4o14p3 | nucleus | 2.7.4.6 | LOC100765914 or Ak9 | -
5'-nucleotidase (UMP), mitochondrial | h2o + ump(2-) -> phosphate + uridine | mitochondrion | 3.1.3.5 | Nt5m | -
5'-nucleotidase (CMP), extracellular | h2o + cmp c9h12n3o8p -> cytidine + phosphate | extracellular space | 3.1.3.5, 3.1.3.91 | Nt5e or Nt5c | -
5'-nucleotidase (AMP) | amp c10h12n5o7p + h2o -> phosphate + adenosine | cytosol | 3.1.3.5 | Nt5c2 or Nt5c1b or Nt5c or Nt5c1a or Nt5c3a | -
adenosine kinase | atp c10h12n5o13p3 + adenosine -> amp c10h12n5o7p + proton + adp c10h12n5o10p2 | cytosol | 2.7.1.20, 2.7.1.74 | Adk | -
5'-nucleotidase (AMP), extracellular | h2o + amp c10h12n5o7p -> adenosine + phosphate | extracellular space | 3.1.3.5 | Nt5e or Nt5c | -
nucleoside-triphosphatase (GTP) | h2o + gtp c10h12n5o14p3 -> proton + phosphate + gdp c10h12n5o11p2 | extracellular space | 3.6.1.15, 3.6.1.5, 3.6.5.1 | Cant1 or Entpd1 or Entpd8 or Entpd3 or Ntpcr | -
hypoxanthine dehydrogenase | h2o + nicotinamide adenine dinucleotide + hypoxanthine -> proton + nicotinamide adenine dinucleotide - reduced + xanthine | cytosol | - | Xdh | -
sulfate adenylyltransferase | atp c10h12n5o13p3 + proton + sulfate -> diphosphate + adenosine 5'-phosphosulfate | cytosol | 2.7.7.4 | Papss2 or LOC100762413 | -
adenylyl-sulfate kinase | atp c10h12n5o13p3 + adenosine 5'-phosphosulfate -> proton + adp c10h12n5o10p2 + 3'-phosphoadenosine 5'-phosphosulfate; (2r,3s,4r,5r)-5-(6-amino-9h-purin-9-yl)-4-hydroxy-2-({[(sulfonatooxy)phosphinato]oxy}methyl)oxolan-3-yl phosphate | cytosol | 2.7.1.25 | Papss2 or LOC100762413 | -
3',5'-bisphosphate nucleotidase (paps) | h2o + 3'-phosphoadenosine 5'-phosphosulfate; (2r,3s,4r,5r)-5-(6-amino-9h-purin-9-yl)-4-hydroxy-2-({[(sulfonatooxy)phosphinato]oxy}methyl)oxolan-3-yl phosphate -> phosphate + adenosine 5'-phosphosulfate | cytosol | 3.1.3.7 | Bpnt1 | -
sulfate adenylyltransferase, nuclear | proton + atp c10h12n5o13p3 + sulfate -> diphosphate + 5'-adenylyl sulfate(2-) | nucleus | 2.7.7.4 | LOC100762413 or Papss2 | -
adenylyl-sulfate kinase, nuclear | atp c10h12n5o13p3 + 5'-adenylyl sulfate(2-) -> proton + adp c10h12n5o10p2 + 3'-phosphoadenosine 5'-phosphosulfate; (2r,3s,4r,5r)-5-(6-amino-9h-purin-9-yl)-4-hydroxy-2-({[(sulfonatooxy)phosphinato]oxy}methyl)oxolan-3-yl phosphate | nucleus | 2.7.1.25 | LOC100762413 or Papss2 | -
thymidine kinase (ATP:thymidine) | atp c10h12n5o13p3 + thymidine c10h14n2o5 -> proton + adp c10h12n5o10p2 + dtmp c10h13n2o8p | cytosol | 2.7.1.145, 2.7.1.21 | Tk2 or Tk1 | -
thymidine kinase (ATP:thymidine) | atp c10h12n5o13p3 + thymidine c10h14n2o5 -> proton + adp c10h12n5o10p2 + dtmp c10h13n2o8p | mitochondrion | 2.7.1.145, 2.7.1.21 | Tk2 | -
thioredoxin reductase (NADPH) | proton + nicotinamide adenine dinucleotide phosphate - reduced + oxidized thioredoxin -> nicotinamide adenine dinucleotide phosphate + reduced thioredoxin | mitochondrion | 1.6.4.5, 1.8.1.9 | Txnrd3 or Txnrd2 | -
UDP-D-glucuronate decarboxylase, Golgi apparatus | proton + udp-d-glucuronate -> udp-d-xylose + co2 | Golgi apparatus | 4.1.1.35 | Uxs1 | -
UMP Kinase, mitochondrial | atp c10h12n5o13p3 + ump(2-) <-> adp c10h12n5o10p2 + UDP | mitochondrion | 2.7.4.14, 2.7.4.22, 2.7.4.4 | Cmpk2 | -
deoxyuridine kinase (ATP:Deoxyuridine), mitochondrial | atp c10h12n5o13p3 + deoxyuridine -> proton + adp c10h12n5o10p2 + dump c9h11n2o8p | mitochondrion | 2.7.1.145, 2.7.1.21 | Tk2 | -
5'-nucleotidase (dUMP),mitochondrial | h2o + dump c9h11n2o8p -> phosphate + deoxyuridine | mitochondrion | 3.1.3.5, 3.1.3.89 | Nt5m | -
uridylate kinase (dUMP), mitochondrial | atp c10h12n5o13p3 + dump c9h11n2o8p <-> adp c10h12n5o10p2 + dudp c9h11n2o11p2 | mitochondrion | 2.7.4.13, 2.7.4.4, 2.7.4.9 | Cmpk2 or Dtymk | -
nucleoside-diphosphate kinase (ATP:dUDP), mitochondrial | atp c10h12n5o13p3 + dudp c9h11n2o11p2 <-> adp c10h12n5o10p2 + dutp c9h11n2o14p3 | mitochondrion | 2.7.4.6 | Nme6 or Nme4 or Nme3 | -
dUTP diphosphatase | h2o + dutp c9h11n2o14p3 -> proton + diphosphate + dump c9h11n2o8p | mitochondrion | 3.6.1.-, 3.6.1.23, 3.6.1.9 | Dut or Itpa | -
nucleoside-diphosphate kinase (ATP:IDP) | atp c10h12n5o13p3 + idp c10h11n4o11p2 <-> adp c10h12n5o10p2 + itp c10h11n4o14p3 | cytosol | 2.7.4.6 | LOC100765627 or Nme7 or Nme3 or Ak9 | -
uridine kinase (ITP:Uridine) | itp c10h11n4o14p3 + uridine -> proton + idp c10h11n4o11p2 + ump c9h11n2o9p | cytosol | 2.7.1.48 | Uck1 or Uck2 | -

Genes: Cmpk1, Ak1, Ak5, Ak7, Ak8, Ak9, LOC100774576, Ak2, Ak3, LOC100774512, Ak4, Adcy1, Adcy2, Adcy3, Adcy4, Adcy5, Adcy6, Adcy7, Adcy9, Adcy10, LOC113837458, Adk, Nudt5, Adprm, Papss2, LOC100762413, Adsl, Adss2, Adss1, Ampd2, Ampd1, Ampd3, Entpd3, Entpd2, Entpd5, Entpd1, Entpd6, Entpd8, Bpnt1, Ctps1, Ctps2, Uck1, Uck2, Cmpk2, Ada, Dctpp1, Tk2, Guk1, Dguok, Dnph1, Dtymk, Tk1, Dut, Itpa, Gmpr2, Gmpr, LOC100750501, Npr1, Gucy2d, LOC100755503, Gucy2c, Npr2, Npr3, Gucy1a2, Gucy1a1, Gucy1b1, LOC100752832, LOC100766101, Polr3b, Ripor1, Polr2b, Polr3e, Polr1h, Polr1a, Tut7, LOC100773010, Polr2e, Polrmt, Polr2f, Polr2c, LOC100765719, Polr3g, Papolg, Polr3gl, Polr1b, Polr3f, Tut4, Polr1e, Polr2d, Polr2k, Polr3a, Tut1, LOC100765374, Polr2h, Tent2, Polr2g, Polr3d, Polr1c, LOC100761930, Nqo1, Polr2a, Polr3c, Polr1d, Papolb, Pnpt1, Rad1, Rad9a, Trex2, Trex1, Impdh1, Impdh2, Nudt16, LOC100769259, Cant1, Entpd4, LOC100765627, Nme7, Nme3, Nme6, Nme4, LOC100765914, Nt5c2, Nt5c, Nt5c1b, Nt5c1a, Nt5c3a, Nt5e, Nt5m, Ntpcr, Pde1b, Pde2a, Pde10a, Pde7b, Pde4d, Pde8b, LOC100756511, Pde4a, Pde8a, Pde7a, Pde1a, Pde4c, Pde3a, Pde4b, Pde1c, Pde3b, Pde5a, Pde9a, Pde6b, Pde6a, Pde6c, Pde6g, Pde6d, Pnp, Xdh, Uckl1, Rrm1, Rrm2b, Rrm2, Tyms, Txnrd1, Txnrd3, Txnrd2, Uxs1

Subsystem: NUCLEOTIDE METABOLISM